# Biosynthesis of cofactors - Chlamydia psittaci WC
KEGG pathway cpsw01240
Organism: Chlamydia psittaci WC (Prokaryotes > Bacteria > Chlamydiota > Chlamydia)
The steps and any description are KEGG's general ones. This genome's genes are matched to them by orthology.
Class: Pathway map

## Heme biosynthesis, plants and bacteria, glutamate => heme (module M00121, complete in this genome)
1) L-Glutamate => L-Glutamyl-tRNA(Glu). tRNA(Glu) + L-Glutamate + ATP <=> L-Glutamyl-tRNA(Glu) + Diphosphate + AMP (R05578, EC 6.1.1.17). Catalysed by glutamyl-tRNA synthetase: gltX (B603_0207).
2) L-Glutamyl-tRNA(Glu) => (S)-4-Amino-5-oxopentanoate. L-Glutamyl-tRNA(Glu) + NADPH + H+ <=> (S)-4-Amino-5-oxopentanoate + tRNA(Glu) + NADP+ (R04109, EC 1.2.1.70). Catalysed by glutamyl-tRNA reductase: B603_0035.
3) (S)-4-Amino-5-oxopentanoate => 5-Aminolevulinate. 5-Aminolevulinate <=> (S)-4-Amino-5-oxopentanoate (R02272, EC 5.4.3.8). Catalysed by glutamate-1-semialdehyde 2,1-aminomutase: B603_0686.
4) 5-Aminolevulinate => Porphobilinogen. 2 5-Aminolevulinate <=> Porphobilinogen + 2 H2O (R00036, EC 4.2.1.24). Catalysed by porphobilinogen synthase: hemB (B603_0001).
5) Porphobilinogen => Hydroxymethylbilane. 4 Porphobilinogen + H2O <=> Hydroxymethylbilane + 4 Ammonia (R00084, EC 2.5.1.61). Catalysed by hydroxymethylbilane synthase: B603_0375.
6) Hydroxymethylbilane => Uroporphyrinogen III. Hydroxymethylbilane <=> Uroporphyrinogen III + H2O (R03165, EC 4.2.1.75). Catalysed by uroporphyrinogen-III synthase: B603_0252.
7) Uroporphyrinogen III => Coproporphyrinogen III. Uroporphyrinogen III <=> Coproporphyrinogen III + 4 CO2 (R03197, EC 4.1.1.37). Catalysed by uroporphyrinogen decarboxylase: B603_0938.
8) Coproporphyrinogen III => Protoporphyrinogen IX. Coproporphyrinogen III + 2 S-Adenosyl-L-methionine <=> Protoporphyrinogen IX + 2 CO2 + 2 L-Methionine + 2 5'-Deoxyadenosine (R06895, EC 1.3.98.3). Catalysed by oxygen-independent coproporphyrinogen III oxidase: hemN (B603_0939).
9) Protoporphyrinogen IX => Protoporphyrin. Protoporphyrinogen IX + 3 Oxygen <=> Protoporphyrin + 3 Hydrogen peroxide (R03222, EC 1.3.3.4). Catalysed by protoporphyrinogen/coproporphyrinogen III oxidase: hemG (B603_0940).
10) Protoporphyrin => Heme. Protoporphyrin + Fe2+ <=> Heme + 2 H+ (R00310, EC 4.98.1.1). Catalysed by protoporphyrin/coproporphyrin ferrochelatase: hemH (B603_0155).

## Pyrimidine ribonucleotide biosynthesis, UMP => UDP/UTP,CDP/CTP (module M00052, complete in this genome)
1) UMP <=> UDP. ATP + UMP <=> ADP + UDP (R00158, EC 2.7.4.22). Catalysed by uridylate kinase: pyrH (B603_0056).
2) UDP <=> UTP. ATP + UDP <=> ADP + UTP (R00156, EC 2.7.4.6). Catalysed by nucleoside-diphosphate kinase: ndk (B603_0138).
3) UTP => CTP. ATP + UTP + Ammonia <=> ADP + Orthophosphate + CTP (R00571, EC 6.3.4.2). Catalysed by CTP synthase: pyrG (B603_0646). Alternatively: ATP + UTP + L-Glutamine + H2O <=> ADP + Orthophosphate + CTP + L-Glutamate (R00573, EC 6.3.4.2). Catalysed by CTP synthase: pyrG.
4) CTP <=> CDP. ATP + CDP <=> ADP + CTP (R00570, EC 2.7.4.6). Catalysed by nucleoside-diphosphate kinase: ndk.

## Biotin biosynthesis, pimeloyl-ACP/CoA => biotin (module M00123, complete in this genome)
1) Pimeloyl-[acyl-carrier protein] => 8-Amino-7-oxononanoate. Pimeloyl-[acyl-carrier protein] + L-Alanine <=> 8-Amino-7-oxononanoate + Acyl-carrier protein + CO2 (R10124, EC 2.3.1.47). Catalysed by 8-amino-7-oxononanoate synthase: B603_0774.
2) New starting compound: Pimeloyl-CoA => 8-Amino-7-oxononanoate. Pimeloyl-CoA + L-Alanine <=> 8-Amino-7-oxononanoate + CoA + CO2 (R03210, EC 2.3.1.47). Catalysed by 8-amino-7-oxononanoate synthase: B603_0774.
3) 8-Amino-7-oxononanoate => 7,8-Diaminononanoate. S-Adenosyl-L-methionine + 8-Amino-7-oxononanoate <=> S-Adenosyl-4-methylthio-2-oxobutanoate + 7,8-Diaminononanoate (R03231, EC 2.6.1.62). Catalysed by adenosylmethionine---8-amino-7-oxononanoate aminotransferase: bioA (B603_0776).
4) 7,8-Diaminononanoate => Dethiobiotin. ATP + 7,8-Diaminononanoate + CO2 <=> ADP + Orthophosphate + Dethiobiotin (R03182, EC 6.3.3.3). Catalysed by dethiobiotin synthetase: bioD (B603_0775).
5) Dethiobiotin => Biotin. Dethiobiotin + Sulfur donor + 2 S-Adenosyl-L-methionine + 2 e- + 2 H+ <=> Biotin + 2 L-Methionine + 2 5'-Deoxyadenosine (R01078, EC 2.8.1.6). Catalysed by biotin synthase: bioB (B603_0773).

## Riboflavin biosynthesis, plants and bacteria, GTP => riboflavin/FMN/FAD (module M00125, partly present)
1) GTP => 2,5-Diamino-6-(5-phospho-D-ribosylamino)pyrimidin-4(3H)-one. GTP + 4 H2O <=> Formate + 2,5-Diamino-6-(5-phospho-D-ribosylamino)pyrimidin-4(3H)-one + 2 Orthophosphate (R00425, EC 3.5.4.25). Catalysed by 3,4-dihydroxy 2-butanone 4-phosphate synthase / GTP cyclohydrolase II: ribB (B603_0965).
2) 2,5-Diamino-6-(5-phospho-D-ribosylamino)pyrimidin-4(3H)-one => 5-Amino-6-(5'-phosphoribosylamino)uracil. 2,5-Diamino-6-(5-phospho-D-ribosylamino)pyrimidin-4(3H)-one + H2O <=> 5-Amino-6-(5'-phosphoribosylamino)uracil + Ammonia (R03459, EC 3.5.4.26). Catalysed by diaminohydroxyphosphoribosylaminopyrimidine deaminase / 5-amino-6-(5-phosphoribosylamino)uracil reductase: ribD (B603_0966).
3) 5-Amino-6-(5'-phosphoribosylamino)uracil => 5-Amino-6-(5'-phospho-D-ribitylamino)uracil. 5-Amino-6-(5'-phospho-D-ribitylamino)uracil + NADP+ <=> 5-Amino-6-(5'-phosphoribosylamino)uracil + NADPH + H+ (R03458, EC 1.1.1.193). Catalysed by diaminohydroxyphosphoribosylaminopyrimidine deaminase / 5-amino-6-(5-phosphoribosylamino)uracil reductase: ribD.
4) 5-Amino-6-(5'-phospho-D-ribitylamino)uracil => 5-Amino-6-(1-D-ribitylamino)uracil. Reaction R07280. No gene is listed for this step.
5) New starting compound: D-Ribulose 5-phosphate => L-3,4-Dihydroxybutan-2-one 4-phosphate. D-Ribulose 5-phosphate <=> L-3,4-Dihydroxybutan-2-one 4-phosphate + Formate (R07281, EC 4.1.99.12). Catalysed by 3,4-dihydroxy 2-butanone 4-phosphate synthase / GTP cyclohydrolase II: ribB.
6) 5-Amino-6-(1-D-ribitylamino)uracil + L-3,4-Dihydroxybutan-2-one 4-phosphate => 6,7-Dimethyl-8-(D-ribityl)lumazine. 5-Amino-6-(1-D-ribitylamino)uracil + L-3,4-Dihydroxybutan-2-one 4-phosphate <=> 6,7-Dimethyl-8-(D-ribityl)lumazine + 2 H2O + Orthophosphate (R04457, EC 2.5.1.78). Catalysed by 6,7-dimethyl-8-ribityllumazine synthase: ribH (B603_0964).
7) 6,7-Dimethyl-8-(D-ribityl)lumazine => Riboflavin. 2 6,7-Dimethyl-8-(D-ribityl)lumazine <=> Riboflavin + 5-Amino-6-(1-D-ribitylamino)uracil (R00066, EC 2.5.1.9). Catalysed by riboflavin synthase: ribE (B603_0242).
8) Riboflavin => FMN. ATP + Riboflavin <=> ADP + FMN (R00549, EC 2.7.1.26). Catalysed by riboflavin kinase / FMN adenylyltransferase: ribF (B603_0512).
9) FMN => FAD. ATP + FMN <=> Diphosphate + FAD (R00161, EC 2.7.7.2). Catalysed by riboflavin kinase / FMN adenylyltransferase: ribF.

## Pimeloyl-ACP biosynthesis, BioC-BioH pathway, malonyl-ACP => pimeloyl-ACP (module M00572, partly present)
1) Malonyl-[acyl-carrier protein] => Malonyl-[acp] methyl ester. Reaction R09543. No gene is listed for this step.
2) Malonyl-[acp] methyl ester => 3-Ketoglutaryl-[acp] methyl ester. Malonyl-[acp] methyl ester + Malonyl-[acyl-carrier protein] <=> 3-Ketoglutaryl-[acp] methyl ester + CO2 + Acyl-carrier protein (R10115, EC 2.3.1.179). Catalysed by 3-oxoacyl-[acyl-carrier-protein] synthase II: fabF (B603_0910).
3) 3-Ketoglutaryl-[acp] methyl ester => 3-Hydroxyglutaryl-[acp] methyl ester. 3-Ketoglutaryl-[acp] methyl ester + NADPH + H+ <=> 3-Hydroxyglutaryl-[acp] methyl ester + NADP+ (R10116, EC 1.1.1.100). Catalysed by 3-oxoacyl-[acyl-carrier protein] reductase: fabG (B603_0537), B603_0772.
4) 3-Hydroxyglutaryl-[acp] methyl ester => Enoylglutaryl-[acp] methyl ester. 3-Hydroxyglutaryl-[acp] methyl ester <=> Enoylglutaryl-[acp] methyl ester + H2O (R10117, EC 4.2.1.59). Catalysed by 3-hydroxyacyl-[acyl-carrier-protein] dehydratase: fabZ (B603_0104).
5) Enoylglutaryl-[acp] methyl ester => Glutaryl-[acp] methyl ester. Enoylglutaryl-[acp] methyl ester + NADPH + H+ <=> Glutaryl-[acp] methyl ester + NADP+ (R10118, EC 1.3.1.10). Catalysed by enoyl-[acyl-carrier protein] reductase I: B603_0428.
6) Glutaryl-[acp] methyl ester => 3-Ketopimeloyl-[acp] methyl ester. Glutaryl-[acp] methyl ester + Malonyl-[acyl-carrier protein] <=> 3-Ketopimeloyl-[acp] methyl ester + CO2 + Acyl-carrier protein (R10119, EC 2.3.1.179). Catalysed by 3-oxoacyl-[acyl-carrier-protein] synthase II: fabF.
7) 3-Ketopimeloyl-[acp] methyl ester => 3-Hydroxypimeloyl-[acp] methyl ester. 3-Ketopimeloyl-[acp] methyl ester + NADPH + H+ <=> 3-Hydroxypimeloyl-[acp] methyl ester + NADP+ (R10120, EC 1.1.1.100). Catalysed by 3-oxoacyl-[acyl-carrier protein] reductase: fabG, B603_0772.
8) 3-Hydroxypimeloyl-[acp] methyl ester => Enoylpimeloyl-[acp] methyl ester. 3-Hydroxypimeloyl-[acp] methyl ester <=> Enoylpimeloyl-[acp] methyl ester + H2O (R10121, EC 4.2.1.59). Catalysed by 3-hydroxyacyl-[acyl-carrier-protein] dehydratase: fabZ.
9) Enoylpimeloyl-[acp] methyl ester => Pimeloyl-[acyl-carrier protein] methyl ester. Enoylpimeloyl-[acp] methyl ester + NADPH + H+ <=> Pimeloyl-[acyl-carrier protein] methyl ester + NADP+ (R10122, EC 1.3.1.10). Catalysed by enoyl-[acyl-carrier protein] reductase I: B603_0428.
10) Pimeloyl-[acyl-carrier protein] methyl ester => Pimeloyl-[acyl-carrier protein]. Reaction R09725. No gene is listed for this step.

## Heme biosynthesis, bacteria, glutamyl-tRNA => coproporphyrin III => heme (module M00926, partly present)
1) L-Glutamyl-tRNA(Glu) => (S)-4-Amino-5-oxopentanoate. Reaction R04109 (B603_0035), as in step 2 of module M00121.
2) (S)-4-Amino-5-oxopentanoate => 5-Aminolevulinate. Reaction R02272 (B603_0686), as in step 3 of module M00121.
3) 5-Aminolevulinate => Porphobilinogen. Reaction R00036 (hemB), as in step 4 of module M00121.
4) Porphobilinogen => Hydroxymethylbilane. Reaction R00084 (B603_0375), as in step 5 of module M00121.
5) Hydroxymethylbilane => Uroporphyrinogen III. Reaction R03165 (B603_0252), as in step 6 of module M00121.
6) Uroporphyrinogen III => Coproporphyrinogen III. Reaction R03197 (B603_0938), as in step 7 of module M00121.
7) Coproporphyrinogen III => Coproporphyrin III. Coproporphyrinogen III + 3 Oxygen <=> Coproporphyrin III + 3 Hydrogen peroxide (R04178, EC 1.3.3.15). Catalysed by protoporphyrinogen/coproporphyrinogen III oxidase: hemG.
8) Coproporphyrin III => Fe-coproporphyrin III. Fe-coproporphyrin III + 2 H+ <=> Coproporphyrin III + Fe2+ (R11329, EC 4.99.1.9). Catalysed by protoporphyrin/coproporphyrin ferrochelatase: hemH.
9) Fe-coproporphyrin III => Heme. Reaction R11522. No gene is listed for this step.

## Tetrahydrofolate biosynthesis, mediated by ribA and trpF, GTP => THF (module M00840, partly present)
1) GTP => 2,5-Diamino-6-(5-phospho-D-ribosylamino)pyrimidin-4(3H)-one. Reaction R00425 (ribB), as in step 1 of module M00125.
2) 2,5-Diamino-6-(5-phospho-D-ribosylamino)pyrimidin-4(3H)-one => Dihydroneopterin phosphate. Reaction R11072. No gene is listed for this step.
3) Dihydroneopterin phosphate => 7,8-Dihydroneopterin. Reaction R04621. No gene is listed for this step.
4) 7,8-Dihydroneopterin => 6-(Hydroxymethyl)-7,8-dihydropterin. 7,8-Dihydroneopterin <=> Glycolaldehyde + 6-(Hydroxymethyl)-7,8-dihydropterin (R03504, EC 4.1.2.25). Catalysed by 7,8-dihydroneopterin aldolase/epimerase/oxygenase: folB (B603_1078).
5) 6-(Hydroxymethyl)-7,8-dihydropterin => 6-Hydroxymethyl-7,8-dihydropterin diphosphate. ATP + 6-(Hydroxymethyl)-7,8-dihydropterin <=> AMP + 6-Hydroxymethyl-7,8-dihydropterin diphosphate (R03503, EC 2.7.6.3). Catalysed by 2-amino-4-hydroxy-6-hydroxymethyldihydropteridine diphosphokinase / dihydropteroate synthase: folK (B603_1077).
6) From the product of step 4: 6-(Hydroxymethyl)-7,8-dihydropterin => Dihydropteroate. 6-(Hydroxymethyl)-7,8-dihydropterin + 4-Aminobenzoate <=> Dihydropteroate + H2O (R03066, EC 2.5.1.15). Catalysed by 2-amino-4-hydroxy-6-hydroxymethyldihydropteridine diphosphokinase / dihydropteroate synthase: folK.
7) From the product of step 5: 6-Hydroxymethyl-7,8-dihydropterin diphosphate => Dihydropteroate. 6-Hydroxymethyl-7,8-dihydropterin diphosphate + 4-Aminobenzoate <=> Diphosphate + Dihydropteroate (R03067, EC 2.5.1.15). Catalysed by 2-amino-4-hydroxy-6-hydroxymethyldihydropteridine diphosphokinase / dihydropteroate synthase: folK.
8) Dihydropteroate => Dihydrofolate. ATP + Dihydropteroate + L-Glutamate <=> ADP + Orthophosphate + Dihydrofolate (R02237, EC 6.3.2.12, 6.3.2.17). Catalysed by dihydrofolate synthase / folylpolyglutamate synthase: B603_1075.
9) Dihydrofolate <=> Tetrahydrofolate. Tetrahydrofolate + NAD+ <=> Dihydrofolate + NADH + H+ (R00936, EC 1.5.1.3). Catalysed by dihydrofolate reductase: B603_1076. Alternatively: Tetrahydrofolate + NADP+ <=> Dihydrofolate + NADPH + H+ (R00939, EC 1.5.1.3). Catalysed by dihydrofolate reductase: B603_1076.

## C1-unit interconversion, prokaryotes (module M00140, partly present)
1) Tetrahydrofolate => 5,10-Methylenetetrahydrofolate. 5,10-Methylenetetrahydrofolate + Glycine + H2O <=> Tetrahydrofolate + L-Serine (R00945, EC 2.1.2.1). Catalysed by glycine hydroxymethyltransferase: glyA (B603_0253).
2) 5,10-Methylenetetrahydrofolate <=> 5,10-Methenyltetrahydrofolate. 5,10-Methylenetetrahydrofolate + NADP+ <=> 5,10-Methenyltetrahydrofolate + NADPH (R01220, EC 1.5.1.5). Catalysed by methylenetetrahydrofolate dehydrogenase (NADP+) / methenyltetrahydrofolate cyclohydrolase: B603_0498.
3) 5,10-Methenyltetrahydrofolate <=> 10-Formyltetrahydrofolate. 5,10-Methenyltetrahydrofolate + H2O <=> 10-Formyltetrahydrofolate + H+ (R01655, EC 3.5.4.9). Catalysed by methylenetetrahydrofolate dehydrogenase (NADP+) / methenyltetrahydrofolate cyclohydrolase: B603_0498.
4) 10-Formyltetrahydrofolate => Tetrahydrofolate. Reaction R00943. No gene is listed for this step.

## Adenine ribonucleotide biosynthesis, IMP => ADP,ATP (module M00049, partly present)
1) IMP => N6-(1,2-Dicarboxyethyl)-AMP. Reaction R01135. No gene is listed for this step.
2) N6-(1,2-Dicarboxyethyl)-AMP => AMP. Reaction R01083. No gene is listed for this step.
3) AMP => ADP. ATP + AMP <=> 2 ADP (R00127, EC 2.7.4.3). Catalysed by adenylate kinase: B603_0590.
4) ADP => ATP. ATP + NDP <=> ADP + Nucleoside triphosphate (R00331, EC 2.7.4.6). Catalysed by nucleoside-diphosphate kinase: ndk.

## Lipoic acid biosynthesis, plants and bacteria, octanoyl-ACP => dihydrolipoyl-E2/H (module M00881, partly present)
1) Octanoyl-[acp] => [Lipoyl-carrier protein E2]-N6-octanoyl-L-lysine. Reaction R12427. No gene is listed for this step.
2) [Lipoyl-carrier protein E2]-N6-octanoyl-L-lysine => Enzyme N6-(dihydrolipoyl)lysine. [Lipoyl-carrier protein E2]-N6-octanoyl-L-lysine + [Fe-S] cluster scaffold protein carrying a [4Fe-4S]2+ cluster + 2 S-Adenosyl-L-methionine + 2 Reduced [2Fe-2S] ferredoxin + 8 H+ <=> Enzyme N6-(dihydrolipoyl)lysine + [Fe-S] cluster scaffold protein + 2 Hydrogen sulfide + 4 Fe2+ + 2 L-Methionine + 2 5'-Deoxyadenosine + 2 Oxidized [2Fe-2S] ferredoxin (R12423, EC 2.8.1.8). Catalysed by lipoyl synthase: lipA (B603_1008).
3) From the substrate of step 1: Octanoyl-[acp] => [Glycine cleavage system H]-N6-octanoyl-L-lysine. Reaction R12428. No gene is listed for this step.
4) [Glycine cleavage system H]-N6-octanoyl-L-lysine => Dihydrolipoylprotein. [Glycine cleavage system H]-N6-octanoyl-L-lysine + [Fe-S] cluster scaffold protein carrying a [4Fe-4S]2+ cluster + 2 S-Adenosyl-L-methionine + 2 Reduced [2Fe-2S] ferredoxin + 8 H+ <=> Dihydrolipoylprotein + [Fe-S] cluster scaffold protein + 2 Hydrogen sulfide + 4 Fe2+ + 2 L-Methionine + 2 5'-Deoxyadenosine + 2 Oxidized [2Fe-2S] ferredoxin (R12424, EC 2.8.1.8). Catalysed by lipoyl synthase: lipA.

## Further reactions
  4-Amino-5-hydroxymethyl-2-methylpyrimidine diphosphate + 2-(2-Carboxy-4-methylthiazol-5-yl)ethyl phosphate => Thiamin monophosphate. 4-Amino-5-hydroxymethyl-2-methylpyrimidine diphosphate + 2-(2-Carboxy-4-methylthiazol-5-yl)ethyl phosphate <=> Thiamin monophosphate + Diphosphate + CO2 (R10712, EC 2.5.1.3). Catalysed by thiamine-phosphate pyrophosphorylase: thiE (B603_0232).
  Demethylmenaquinol => Menaquinol. Demethylmenaquinol + S-Adenosyl-L-methionine <=> Menaquinol + S-Adenosyl-L-homocysteine (R09736, EC 2.1.1.163). Catalysed by demethylmenaquinone methyltransferase / 2-methoxy-6-polyprenyl-1,4-benzoquinol methylase: B603_0257.
  4-Hydroxybenzoate + all-trans-Polyprenyl diphosphate => 4-Hydroxy-3-polyprenylbenzoate. all-trans-Polyprenyl diphosphate + 4-Hydroxybenzoate <=> 4-Hydroxy-3-polyprenylbenzoate + Diphosphate (R05000, EC 2.5.1.39). Catalysed by 4-hydroxybenzoate polyprenyltransferase: B603_0569.
  4-Hydroxy-3-polyprenylbenzoate => 2-Polyprenylphenol. 2-Polyprenylphenol + CO2 <=> 4-Hydroxy-3-polyprenylbenzoate (R04985, EC 4.1.1.98). Catalysed by flavin prenyltransferase: B603_0570.
  2-Methoxy-6-all-trans-polyprenyl-1,4-benzoquinol => 5-Methoxy-2-methyl-3-(all-trans-polyprenyl)benzene-1,4-diol. S-Adenosyl-L-methionine + 2-Methoxy-6-all-trans-polyprenyl-1,4-benzoquinol <=> S-Adenosyl-L-homocysteine + 5-Methoxy-2-methyl-3-(all-trans-polyprenyl)benzene-1,4-diol (R09737, EC 2.1.1.201). Catalysed by demethylmenaquinone methyltransferase / 2-methoxy-6-polyprenyl-1,4-benzoquinol methylase: B603_0257.
  Orotate + 5-Phospho-alpha-D-ribose 1-diphosphate => Orotidine 5'-phosphate. Orotidine 5'-phosphate + Diphosphate <=> Orotate + 5-Phospho-alpha-D-ribose 1-diphosphate (R01870, EC 2.4.2.10). Catalysed by orotate phosphoribosyltransferase: B603_0150.
  3-[(1-Carboxyvinyl)oxy]benzoate => 6-Amino-6-deoxyfutalosine. S-Adenosyl-L-methionine + 3-[(1-Carboxyvinyl)oxy]benzoate + H2O <=> 6-Amino-6-deoxyfutalosine + L-Methionine + HCO3- (R10667, EC 2.5.1.120). Catalysed by aminodeoxyfutalosine synthase: B603_0259.
  Dehypoxanthine futalosine => Cyclic dehypoxanthine futalosine. Dehypoxanthine futalosine + S-Adenosyl-L-methionine <=> Cyclic dehypoxanthine futalosine + 5'-Deoxyadenosine + L-Methionine (R08588, EC 1.21.98.1). Catalysed by cyclic dehypoxanthinyl futalosine synthase: B603_0915.
  Dephospho-CoA => CoA. ATP + Dephospho-CoA <=> ADP + CoA (R00130, EC 2.7.1.24). Catalysed by dephospho-CoA kinase: coaE (B603_0147).
  8-Amino-7-(carboxyamino)nonanoate => Dethiobiotin. 8-Amino-7-(carboxyamino)nonanoate + ATP <=> Dethiobiotin + ADP + Orthophosphate (R12934, EC 6.3.3.3). Catalysed by dethiobiotin synthetase: bioD.
  4-Methyl-5-(2-phosphooxyethyl)thiazole + 4-Amino-5-hydroxymethyl-2-methylpyrimidine diphosphate => Thiamin monophosphate. 4-Amino-5-hydroxymethyl-2-methylpyrimidine diphosphate + 4-Methyl-5-(2-phosphooxyethyl)thiazole <=> Diphosphate + Thiamin monophosphate (R03223, EC 2.5.1.3). Catalysed by thiamine-phosphate pyrophosphorylase: thiE.
  Dihydrofolate <=> Folate. Dihydrofolate + NAD+ <=> Folate + NADH + H+ (R02235, EC 1.5.1.3). Catalysed by dihydrofolate reductase: B603_1076.
  Folate => Tetrahydrofolate. Tetrahydrofolate + 2 NAD+ <=> Folate + 2 NADH + 2 H+ (R00937, EC 1.5.1.3). Catalysed by dihydrofolate reductase: B603_1076.
  Tetrahydrofolate <=> THF-L-glutamate. ATP + Tetrahydrofolate + L-Glutamate <=> ADP + Orthophosphate + THF-L-glutamate (R00942, EC 6.3.2.17). Catalysed by dihydrofolate synthase / folylpolyglutamate synthase: B603_1075.
  Folate => Tetrahydrofolate. Tetrahydrofolate + 2 NADP+ <=> Folate + 2 NADPH + 2 H+ (R00940, EC 1.5.1.3). Catalysed by dihydrofolate reductase: B603_1076.
  Dihydrofolate <=> Folate. Dihydrofolate + NADP+ <=> Folate + NADPH + H+ (R02236, EC 1.5.1.3). Catalysed by dihydrofolate reductase: B603_1076.
  5-(2-Hydroxyethyl)-4-methylthiazole => 4-Methyl-5-(2-phosphooxyethyl)thiazole. ATP + 5-(2-Hydroxyethyl)-4-methylthiazole <=> ADP + 4-Methyl-5-(2-phosphooxyethyl)thiazole (R04448, EC 2.7.1.50). Catalysed by hydroxyethylthiazole kinase: B603_0233.
  Enzyme N6-(dihydrolipoyl)lysine <=> Enzyme N6-(lipoyl)lysine. Enzyme N6-(dihydrolipoyl)lysine + NAD+ <=> Enzyme N6-(lipoyl)lysine + NADH + H+ (R07618, EC 1.8.1.4). Catalysed by dihydrolipoyl dehydrogenase: lpdA (B603_1007).
  L-Cysteine => [Enzyme]-S-sulfanylcysteine. [Enzyme]-cysteine + L-Cysteine <=> [Enzyme]-S-sulfanylcysteine + L-Alanine (R07460, EC 2.8.1.7). Catalysed by cysteine desulfurase: B603_0442, B603_0975.
  Octanoic acid => [Lipoyl-carrier protein E2]-N6-octanoyl-L-lysine. ATP + Octanoic acid + Lipoyl-carrier protein E2 <=> [Lipoyl-carrier protein E2]-N6-octanoyl-L-lysine + AMP + Diphosphate (R12429, EC 6.3.1.20). Catalysed by lipoate---protein ligase: B603_0139, B603_0392.
  7,8-Dihydrobiopterin => Tetrahydrobiopterin. Tetrahydrobiopterin + NADP+ <=> 7,8-Dihydrobiopterin + NADPH + H+ (R11765, EC 1.5.1.3). Catalysed by dihydrofolate reductase: B603_1076.
  THF-polyglutamate <=> THF-polyglutamate. ATP + THF-polyglutamate(n) + L-Glutamate <=> ADP + Orthophosphate + THF-polyglutamate(n+1) (R04241, EC 6.3.2.17). Catalysed by dihydrofolate synthase / folylpolyglutamate synthase: B603_1075.

## Modules complete in this genome
  Pyrimidine ribonucleotide biosynthesis, UMP => UDP/UTP,CDP/CTP (M00052)
  Heme biosynthesis, plants and bacteria, glutamate => heme (M00121)
  Biotin biosynthesis, pimeloyl-ACP/CoA => biotin (M00123)
